AGORA 1.03 Bifidobacterium animalis lactis CNCM I-2494: Vitamin B2 metabolism
Organism: Bifidobacterium animalis lactis CNCM I-2494
6 reactions and 6 genes.

- 4 Fe2+ + 4 H+ + O2 → 4 Fe3+ + 2 H2O in the cytosol. Ferroxidase (EC 1.16.3.1), encoded by 1042403.6.peg.55.
- ATP + GTP → AMP + Guanosine 3-diphosphate 5-triphosphate + H+ in the cytosol. GTP diphosphokinase (EC 2.7.6.5), encoded by 1042403.6.peg.1098 or 1042403.6.peg.1129.
- H2O + NMN → phosphate + N-Ribosylnicotinamide in the cytosol. 5-Nucleotidase (dTMP) (EC 3.1.3.35, 3.1.3.5, 3.1.3.89), encoded by 1042403.6.peg.478.
- ATP + Riboflavin → ADP + FMN + H+ in the cytosol. Riboflavin Kinase (EC 2.7.1.26), encoded by 1042403.6.peg.430 and 1042403.6.peg.430.
- ATP + FMN + H+ → FAD + Diphosphate in the cytosol. FMN Adenylyltransferase (EC 2.7.7.2), encoded by 1042403.6.peg.430 and 1042403.6.peg.430.
- FMN + H+ + NADPH → Reduced FMN + NADP+ in the cytosol. FMN reductase (EC 1.5.1.-, 1.5.1.38, 1.5.1.39), encoded by 1042403.6.peg.1578.

Genes: 1042403.6.peg.55, 1042403.6.peg.430, 1042403.6.peg.1578, 1042403.6.peg.1098, 1042403.6.peg.1129, 1042403.6.peg.478